Oxidative phosphorylation - Brucella abortus bv. 1 9-941
KEGG pathway bmb00190
Organism: Brucella abortus bv. 1 9-941 (Prokaryotes > Bacteria > Alphaproteobacteria > Brucella)
Derived from the reference map by orthology, which does not show that the pathway is active here.
Class: Metabolism > Energy metabolism

[Reactions]
Ubiquinone + NADH + H+ => Ubiquinol + NAD+. Ubiquinone + NADH + H+ + 4 H+ <=> Ubiquinol + NAD+ + 4 H+ (R11945, EC 7.1.1.2). Catalysed by NADH-quinone oxidoreductase subunit A: nuoA (BruAb1_0816); NADH-quinone oxidoreductase subunit B: nuoB (BruAb1_0817); NADH-quinone oxidoreductase subunit C: nuoC (BruAb1_0818).

[Modules complete in this genome]
Cytochrome c oxidase, cbb3-type (M00156)
Cytochrome bd ubiquinol oxidase (M00153)
NADH:quinone oxidoreductase, prokaryotes (M00144)
Succinate dehydrogenase, prokaryotes (M00149)
Cytochrome bc1 complex respiratory unit (M00151)
Cytochrome c oxidase, prokaryotes (M00155)
F-type ATPase, prokaryotes and chloroplasts (M00157)
